One subsystem of GCA_029023785.1 (dienerlab/2026_strain_course), a genome-scale metabolic model of an organism or community that the file does not name: 4 reactions and 3 genes.

reaction | equation | compartment | EC | gene rule | PMID
butanal:NAD+ oxidoreductase (CoA-acylating) | NAD + CoA + Butanal <-> H+ + NADH + Butyryl-CoA | cytosol | 1.2.1.10 | CP118955_1_201 | -
(2-Aminoethyl)phosphonate:pyruvate aminotransferase | Pyruvate + Ciliatine <-> L-Alanine + Phosphonoacetaldehyde | cytosol | 2.6.1.37 | CP118955_1_933 | -
2-Phosphonoacetaldehyde phosphonohydrolase | H2O + Phosphonoacetaldehyde -> Phosphate + H+ + Acetaldehyde | cytosol | 3.11.1.1 | CP118955_1_932 | -
acetaldehyde:NAD+ oxidoreductase (CoA-acetylating) | NAD + CoA + Acetaldehyde <-> H+ + NADH + Acetyl-CoA | cytosol | 1.2.1.10 | CP118955_1_201 | -

Subsystem: 2-aminoethylphosphonate degradation I